Purine metabolism in Rhizobium tropici CIAT 899
Subsystem of KBase model GCF_000330885.1, a genome-scale metabolic model of Rhizobium tropici CIAT 899. It holds 65 reactions and 82 genes.
The model file names no subsystems; reactions are grouped by the subsystem or pathway that their identifiers have in BiGG, VMH, KEGG or MetaCyc, so a group may be only a fragment of its pathway.

1. guanosine-3',5'-bis(diphosphate) 3'-diphosphohydrolase (rxn00242_c0), EC 3.1.7.2
   H2O + Guanosine 3',5'-bis(diphosphate) → PPi + GDP  (cytosol)
   Genes: RTCIAT899_RS05755 and RTCIAT899_RS11820

2. (S)-ureidoglycolate amidohydrolase (decarboxylating) (rxn00327_c0), EC 3.5.1.116, 3.5.3.19
   H2O + 2 H+ + Ureidoglycolate → CO2 + 2 NH3 + Glyoxalate  (cytosol)
   Genes: RTCIAT899_RS23685 and RTCIAT899_RS13120

3. ATP:AMP phosphotransferase (rxn00097_c0), EC 2.7.4.3
   ATP + AMP + H+ ⇌ 2 ADP  (cytosol)
   Genes: RTCIAT899_RS07455

4. AMP phosphoribohydrolase (rxn00131_c0), EC 3.2.2.4
   H2O + AMP ⇌ ribose-5-phosphate + Adenine  (cytosol)
   Genes: RTCIAT899_RS05610

5. Adenine aminohydrolase (rxn00926_c0), EC 3.5.4.2
   H2O + H+ + Adenine → NH3 + HYXN  (cytosol)
   Genes: RTCIAT899_RS00870 and RTCIAT899_RS31140 and RTCIAT899_RS12910

6. IMP:diphosphate phospho-D-ribosyltransferase (rxn00836_c0), EC 2.4.2.8
   PRPP + HYXN → PPi + H+ + IMP  (cytosol)
   Genes: RTCIAT899_RS16245

7. IMP:L-aspartate ligase (GDP-forming) (rxn00838_c0), EC 6.3.4.4
   GTP + L-Aspartate + IMP → Phosphate + GDP + 2 H+ + Adenylosuccinate  (cytosol)
   Genes: RTCIAT899_RS13865

8. N6-(1,2-dicarboxyethyl)AMP AMP-lyase (fumarate-forming) (rxn00800_c0), EC 4.3.2.2
   Adenylosuccinate ⇌ AMP + Fumarate  (cytosol)
   Genes: RTCIAT899_RS09645

9. 1-(5'-Phosphoribosyl)-5-amino-4-(N-succinocarboxamide)-imidazole AMP-lyase (rxn03136_c0), EC 4.3.2.2
   SAICAR ⇌ H+ + Fumarate + AICAR  (cytosol)
   Genes: RTCIAT899_RS09645

10. 10-Formyltetrahydrofolate:5'-phosphoribosyl-5-amino-4-imidazolecarboxamide formyltransferase (rxn03137_c0), EC 2.1.2.3
   10-Formyltetrahydrofolate + AICAR ⇌ Tetrahydrofolate + FAICAR  (cytosol)
   Genes: RTCIAT899_RS18525

11. 10-Formyltetrahydrofolate:5'-phosphoribosylglycinamide formyltransferase (rxn03004_c0), EC 2.1.2.2
   10-Formyltetrahydrofolate + GAR ⇌ H+ + Tetrahydrofolate + N-Formyl-GAR  (cytosol)
   Genes: RTCIAT899_RS05630 and RTCIAT899_RS06280

12. 5'-Phosphoribosylformylglycinamide:L-glutamine amido-ligase (ADP-forming) (rxn03084_c0), EC 6.3.5.3
   H2O + ATP + L-Glutamine + N-Formyl-GAR → ADP + Phosphate + L-Glutamate + H+ + 5'-Phosphoribosylformylglycinamidine  (cytosol)
   Genes: RTCIAT899_RS09675 and RTCIAT899_RS09670 and RTCIAT899_RS09705

13. 2-(Formamido)-N1-(5-phosphoribosyl)acetamidine cyclo-ligase (ADP-forming) (rxn02937_c0), EC 6.3.3.1
   ATP + 5'-Phosphoribosylformylglycinamidine ⇌ ADP + Phosphate + H+ + AIR  (cytosol)
   Genes: RTCIAT899_RS06285

14. IMP 1,2-hydrolase (decyclizing) (rxn00832_c0), EC 2.1.2.3, 3.5.4.10
   H2O + IMP ⇌ FAICAR  (cytosol)
   Genes: RTCIAT899_RS18525

15. Inosine 5'-monophosphate phosphohydrolase (rxn00831_c0), EC 3.1.3.5, 3.1.3.99
   H2O + IMP → Phosphate + Inosine  (cytosol)
   Genes: RTCIAT899_RS14950

16. inosine:phosphate alpha-D-ribosyltransferase (rxn01358_c0), EC 2.4.2.1, 2.4.2.15
   Phosphate + Inosine ⇌ HYXN + Ribose 1-phosphate  (cytosol)
   Genes: RTCIAT899_RS04240 and RTCIAT899_RS01285

17. hypoxanthine:NAD+ oxidoreductase (rxn01297_c0), EC 1.17.1.4
   H2O + NAD + HYXN ⇌ NADH + H+ + XAN  (cytosol)
   Genes: (RTCIAT899_RS18725 and RTCIAT899_RS29510) or (RTCIAT899_RS13065 and RTCIAT899_RS23670) or (RTCIAT899_RS23675 and RTCIAT899_RS13055) or (RTCIAT899_RS23675 and RTCIAT899_RS13055)

18. xanthine:NAD+ oxidoreductase (rxn01522_c0), EC 1.1.1.204, 1.17.1.4
   H2O + NAD + XAN → NADH + H+ + Urate  (cytosol)
   Genes: (RTCIAT899_RS18725 and RTCIAT899_RS29510) or (RTCIAT899_RS23670 and RTCIAT899_RS13065 and RTCIAT899_RS23675 and RTCIAT899_RS13055)

19. Xanthosine ribohydrolase (rxn01545_c0), EC 3.2.2.1, 3.2.2.8
   H2O + Xanthosine ⇌ D-Ribose + XAN  (cytosol)
   Genes: RTCIAT899_RS00980 and RTCIAT899_RS02450 and RTCIAT899_RS10465

20. Adenosine ribohydrolase (rxn00927_c0), EC 3.2.2.1, 3.2.2.7, 3.2.2.8
   H2O + Adenosine ⇌ D-Ribose + Adenine  (cytosol)
   Genes: RTCIAT899_RS00980 and RTCIAT899_RS02450 and RTCIAT899_RS10465

21. Inosine ribohydrolase (rxn01299_c0), EC 3.2.2.1, 3.2.2.2, 3.2.2.8
   H2O + Inosine ⇌ D-Ribose + HYXN  (cytosol)
   Genes: RTCIAT899_RS00980 and RTCIAT899_RS02450 and RTCIAT899_RS10465

22. Guanosine ribohydrolase (rxn01226_c0), EC 3.2.2.1, 3.2.2.8
   H2O + Guanosine ⇌ D-Ribose + Guanine  (cytosol)
   Genes: RTCIAT899_RS00980 and RTCIAT899_RS02450 and RTCIAT899_RS10465

23. guanosine:phosphate alpha-D-ribosyltransferase (rxn01548_c0), EC 2.4.2.1, 2.4.2.15
   Phosphate + Guanosine ⇌ Guanine + Ribose 1-phosphate  (cytosol)
   Genes: RTCIAT899_RS04240 and RTCIAT899_RS01285

24. GMP:diphosphate 5-phospho-alpha-D-ribosyltransferase (rxn00915_c0), EC 2.4.2.22, 2.4.2.7, 2.4.2.8
   PRPP + Guanine → PPi + H+ + GMP  (cytosol)
   Genes: RTCIAT899_RS16245 or RTCIAT899_RS07615

25. Guanosine 5'-monophosphate phosphohydrolase (rxn00913_c0), EC 3.1.3.5
   H2O + GMP → Phosphate + Guanosine  (cytosol)
   Genes: RTCIAT899_RS14950

26. ATP:GMP phosphotransferase (rxn00239_c0), EC 2.7.4.8
   ATP + H+ + GMP ⇌ ADP + GDP  (cytosol)
   Genes: RTCIAT899_RS06100 and RTCIAT899_RS01005

27. Deoxyguanosine:orthophosphate ribosyltransferase (rxn01446_c0), EC 2.4.2.1, 2.4.2.4
   Phosphate + Deoxyguanosine ⇌ Guanine + deoxyribose-1-phosphate  (cytosol)
   Genes: RTCIAT899_RS04240 and RTCIAT899_RS01285

28. Guanine aminohydrolase (rxn01225_c0), EC 3.5.4.3
   H2O + H+ + Guanine → NH3 + XAN  (cytosol)
   Genes: RTCIAT899_RS23515 and RTCIAT899_RS23650 and RTCIAT899_RS13090

29. XMP:pyrophosphate phosphoribosyltransferase (rxn01544_c0), EC 2.4.2.22, 2.4.2.8
   PRPP + XAN → PPi + H+ + XMP  (cytosol)
   Genes: RTCIAT899_RS16245 or RTCIAT899_RS07615

30. Xanthosine-5'-phosphate:L-glutamine amido-ligase (AMP-forming) (rxn00917_c0), EC 6.3.5.2
   H2O + ATP + L-Glutamine + XMP → PPi + AMP + L-Glutamate + 3 H+ + GMP  (cytosol)
   Genes: RTCIAT899_RS01850

31. Xanthosine 5'-phosphate phosphohydrolase (rxn01961_c0), EC 3.1.3.5
   H2O + XMP → Phosphate + Xanthosine  (cytosol)
   Genes: RTCIAT899_RS14950

32. Xanthosine:orthophosphate ribosyltransferase (rxn01649_c0), EC 2.4.2.-, 2.4.2.1
   Phosphate + Xanthosine ⇌ XAN + Ribose 1-phosphate  (cytosol)
   Genes: RTCIAT899_RS04240 and RTCIAT899_RS01285

33. Adenosine:phosphate alpha-D-ribosyltransferase (rxn01138_c0), EC 2.4.2.1
   Phosphate + Adenosine ⇌ Adenine + Ribose 1-phosphate  (cytosol)
   Genes: RTCIAT899_RS04240 and RTCIAT899_RS01285

34. AMP:diphosphate phospho-D-ribosyltransferase (rxn00139_c0), EC 2.4.2.7, 2.4.2.8
   PRPP + Adenine → PPi + AMP + H+  (cytosol)
   Genes: RTCIAT899_RS12595 and RTCIAT899_RS23760

35. Deoxyadenosine:orthophosphate ribosyltransferase (rxn01859_c0), EC 2.4.2.1
   Phosphate + Deoxyadenosine ⇌ Adenine + deoxyribose-1-phosphate  (cytosol)
   Genes: RTCIAT899_RS04240 and RTCIAT899_RS01285

36. Deoxyinosine:orthophosphate ribosyltransferase (rxn01985_c0), EC 2.4.2.1, 2.4.2.4
   Phosphate + Deoxyinosine ⇌ HYXN + deoxyribose-1-phosphate  (cytosol)
   Genes: RTCIAT899_RS04240 and RTCIAT899_RS01285

37. IMP:NAD+ oxidoreductase (rxn00834_c0), EC 1.1.1.205
   H2O + NAD + IMP ⇌ NADH + H+ + XMP  (cytosol)
   Genes: RTCIAT899_RS09290 and RTCIAT899_RS03720

38. 1-(5-Phospho-D-ribosyl)-5-amino-4-imidazolecarboxylate carboxy-lyase (rxn02938_c0), EC 4.1.1.21
   H+ + 5'-Phosphoribosyl-4-carboxy-5-aminoimidazole → CO2 + AIR  (cytosol)
   Genes: (RTCIAT899_RS14785 and RTCIAT899_RS14780) or RTCIAT899_RS14785 or RTCIAT899_RS14780

39. 2'-Deoxyguanosine 5'-monophosphate phosphohydrolase (rxn01445_c0), EC 3.1.3.5
   H2O + dGMP → Phosphate + Deoxyguanosine  (cytosol)
   Genes: RTCIAT899_RS14950

40. dGTP triphosphohydrolase (rxn01352_c0), EC 3.1.5.1
   H2O + dGTP ⇌ Deoxyguanosine + Triphosphate  (cytosol)
   Genes: RTCIAT899_RS07835

41. (S)-Ureidoglycolate:NADP+ oxidoreductase (rxn02103_c0), EC 1.1.1.154
   NADP + Ureidoglycolate ⇌ NADPH + H+ + Oxalurate  (cytosol)
   Genes: RTCIAT899_RS17325

42. (S)-Ureidoglycolate:NAD+ oxidoreductase (rxn02102_c0), EC 1.1.1.154, 1.1.1.350
   NAD + Ureidoglycolate ⇌ NADH + H+ + Oxalurate  (cytosol)
   Genes: RTCIAT899_RS17325

43. rxn04457 (rxn04457_c0)
   5-Hydroxy-2-oxo-4-ureido-2,5-dihydro-1H-imidazole-5-carboxylate → CO2 + (R)-Allantoin  (cytosol)

44. 5-phosphoribosylamine:diphosphate phospho-alpha-D-ribosyltransferase (glutamate-amidating) (rxn00790_c0), EC 2.4.2.14
   H2O + L-Glutamine + PRPP → PPi + L-Glutamate + H+ + 5-Phosphoribosylamine  (cytosol)
   Genes: RTCIAT899_RS05955

45. 5-Phospho-D-ribosylamine:glycine ligase (ADP-forming) (rxn02895_c0), EC 6.3.4.13
   ATP + Glycine + 5-Phosphoribosylamine → ADP + Phosphate + H+ + GAR  (cytosol)
   Genes: RTCIAT899_RS04255

46. ATP:GDP phosphotransferase (rxn00237_c0), EC 2.7.4.6
   ATP + GDP ⇌ ADP + GTP  (cytosol)
   Genes: RTCIAT899_RS06205

47. Adenosine 5'-monophosphate phosphohydrolase (rxn00132_c0), EC 3.1.3.5
   H2O + AMP → Phosphate + Adenosine  (cytosol)
   Genes: RTCIAT899_RS14950

48. Adenosine aminohydrolase (rxn01137_c0), EC 3.5.4.4
   H2O + H+ + Adenosine → NH3 + Inosine  (cytosol)
   Genes: RTCIAT899_RS01310

49. ATP:(d)GMP phosphotransferase (rxn01509_c0), EC 2.7.4.12, 2.7.4.8
   ATP + H+ + dGMP ⇌ ADP + dGDP  (cytosol)
   Genes: RTCIAT899_RS06100 and RTCIAT899_RS01005

50. ATP:dGDP phosphotransferase (rxn01353_c0), EC 2.7.4.6
   ATP + dGDP ⇌ ADP + dGTP  (cytosol)
   Genes: RTCIAT899_RS06205

51. 1-(5-Phosphoribosyl)-5-amino-4-carboxyimidazole:L-aspartate ligase (ADP-forming) (rxn03147_c0), EC 6.3.2.6
   ATP + L-Aspartate + 5'-Phosphoribosyl-4-carboxy-5-aminoimidazole → ADP + Phosphate + H+ + SAICAR  (cytosol)
   Genes: RTCIAT899_RS09665 and RTCIAT899_RS00790

52. ATP:IDP phosphotransferase (rxn00515_c0), EC 2.7.4.6
   ATP + IDP ⇌ ADP + ITP  (cytosol)
   Genes: RTCIAT899_RS06205

53. ADPribose ribophosphohydrolase (rxn00775_c0), EC 3.6.1.-, 3.6.1.13, 3.6.1.21
   H2O + ADPribose → AMP + 2 H+ + ribose-5-phosphate  (cytosol)
   Genes: RTCIAT899_RS05565 and RTCIAT899_RS05865

54. 2'-Deoxyadenosine 5'-diphosphate:oxidized-thioredoxin 2'-oxidoreductase (rxn05231_c0), EC 1.17.4.1
   ADP + trdrd → H2O + dADP + trdox  (cytosol)
   Genes: RTCIAT899_RS26080 and RTCIAT899_RS26075 and RTCIAT899_RS26070

55. ATP:dAMP phosphotransferase (rxn01127_c0), EC 2.7.4.11, 2.7.4.3
   ATP + H+ + dAMP ⇌ ADP + dADP  (cytosol)
   Genes: RTCIAT899_RS07455

56. ATP:dADP phosphotransferase (rxn00839_c0), EC 2.7.4.6
   ATP + dADP ⇌ ADP + dATP  (cytosol)
   Genes: RTCIAT899_RS06205

57. ATP:sulfate adenylyltransferase (rxn00379_c0), EC 2.7.7.4
   ATP + Sulfate ⇌ PPi + APS  (cytosol)
   Genes: (RTCIAT899_RS04885 and RTCIAT899_RS20785) or RTCIAT899_RS04880

58. ATP:GTP 3'-diphosphotransferase (rxn00303_c0), EC 2.7.6.5
   ATP + GTP ⇌ AMP + 2 H+ + Guanosine 5'-triphosphate,3'-diphosphate  (cytosol)
   Genes: RTCIAT899_RS05755

59. ATP diphosphate-lyase (cyclizing; 3',5'-cyclic-AMP-forming) (rxn00065_c0), EC 4.6.1.1
   ATP → PPi + H+ + cAMP  (cytosol)
   Genes: (RTCIAT899_RS29275 and RTCIAT899_RS29255 and RTCIAT899_RS22585 and RTCIAT899_RS30260 and RTCIAT899_RS30050 and RTCIAT899_RS02330 and RTCIAT899_RS10350 and RTCIAT899_RS09170 and RTCIAT899_RS14175 and RTCIAT899_RS27230 and RTCIAT899_RS05805 and RTCIAT899_RS09740 and RTCIAT899_RS31515 and RTCIAT899_RS06315) or (RTCIAT899_RS29275 and RTCIAT899_RS29255 and RTCIAT899_RS30050 and RTCIAT899_RS30260 and RTCIAT899_RS22585 and RTCIAT899_RS10350 and RTCIAT899_RS14175 and RTCIAT899_RS09170 and RTCIAT899_RS02330 and RTCIAT899_RS27230 and RTCIAT899_RS05805 and RTCIAT899_RS09740 and RTCIAT899_RS31515 and RTCIAT899_RS06315)

60. Urea amidohydrolase (rxn00101_c0), EC 3.5.1.5
   H2O + 2 H+ + Urea → CO2 + 2 NH3  (cytosol)
   Genes: (RTCIAT899_RS13710 and RTCIAT899_RS13700 and RTCIAT899_RS13685) or (RTCIAT899_RS13670 and RTCIAT899_RS13665 and RTCIAT899_RS13715 and RTCIAT899_RS13675)

61. 2',3'-Cyclic AMP 3'-nucleotidohydrolase (rxn02521_c0), EC 3.1.4.16
   H2O + 2',3'-Cyclic AMP → H+ + 3'-AMP  (cytosol)
   Genes: RTCIAT899_RS07675

62. 2',3'-Cyclic GMP 3'-nucleotidohydrolase (rxn03483_c0), EC 3.1.4.16
   H2O + 2',3'-Cyclic GMP → H+ + Gp  (cytosol)
   Genes: RTCIAT899_RS07675

63. 2'-Deoxyadenosine 5'-monophosphate phosphohydrolase (rxn01507_c0), EC 3.1.3.5
   H2O + dAMP → Phosphate + Deoxyadenosine  (cytosol)
   Genes: RTCIAT899_RS14950

64. Deoxyadenosine aminohydrolase (rxn01858_c0), EC 3.5.4.4
   H2O + H+ + Deoxyadenosine → NH3 + Deoxyinosine  (cytosol)
   Genes: RTCIAT899_RS01310

65. 2'-Deoxyguanosine 5'-diphosphate:oxidized-thioredoxin 2'-oxidoreductase (rxn05233_c0), EC 1.17.4.1
   GDP + trdrd → H2O + dGDP + trdox  (cytosol)
   Genes: RTCIAT899_RS26080 and RTCIAT899_RS26075 and RTCIAT899_RS26070

Genes: RTCIAT899_RS16245, RTCIAT899_RS04240, RTCIAT899_RS01285, RTCIAT899_RS09645, RTCIAT899_RS18725, RTCIAT899_RS29510, RTCIAT899_RS13065, RTCIAT899_RS23670, RTCIAT899_RS23675, RTCIAT899_RS13055, RTCIAT899_RS05755, RTCIAT899_RS11820, RTCIAT899_RS23685, RTCIAT899_RS13120, RTCIAT899_RS07455, RTCIAT899_RS00870, RTCIAT899_RS31140, RTCIAT899_RS12910, RTCIAT899_RS14950, RTCIAT899_RS05610, RTCIAT899_RS14785, RTCIAT899_RS14780, RTCIAT899_RS01850, RTCIAT899_RS17325, RTCIAT899_RS00980, RTCIAT899_RS02450, RTCIAT899_RS10465, RTCIAT899_RS12595, RTCIAT899_RS23760, RTCIAT899_RS05955, RTCIAT899_RS06205, RTCIAT899_RS13865, RTCIAT899_RS07835, RTCIAT899_RS06100, RTCIAT899_RS01005, RTCIAT899_RS07615, RTCIAT899_RS09665, RTCIAT899_RS00790, RTCIAT899_RS18525, RTCIAT899_RS05565, RTCIAT899_RS05865, RTCIAT899_RS04255, RTCIAT899_RS26080, RTCIAT899_RS26075, RTCIAT899_RS26070, RTCIAT899_RS04885, RTCIAT899_RS20785, RTCIAT899_RS04880, RTCIAT899_RS29275, RTCIAT899_RS29255, RTCIAT899_RS22585, RTCIAT899_RS30260, RTCIAT899_RS30050, RTCIAT899_RS02330, RTCIAT899_RS10350, RTCIAT899_RS09170, RTCIAT899_RS14175, RTCIAT899_RS27230, RTCIAT899_RS05805, RTCIAT899_RS09740, RTCIAT899_RS31515, RTCIAT899_RS06315, RTCIAT899_RS13710, RTCIAT899_RS13700, RTCIAT899_RS13685, RTCIAT899_RS13670, RTCIAT899_RS13665, RTCIAT899_RS13715, RTCIAT899_RS13675, RTCIAT899_RS06285, RTCIAT899_RS07675, RTCIAT899_RS09290, RTCIAT899_RS03720, RTCIAT899_RS09675, RTCIAT899_RS09670, RTCIAT899_RS09705, RTCIAT899_RS23515, RTCIAT899_RS23650, RTCIAT899_RS13090, RTCIAT899_RS05630, RTCIAT899_RS06280, RTCIAT899_RS01310